AGORA2 Escherichia coli KTE94: Nucleotide salvage pathway
Organism: Escherichia coli KTE94
4 reactions and 6 genes.

1. Adenine Phosphoribosyltransferase (ADPT), EC 2.4.2.7, 2.4.2.8
   Adenine + 5-Phospho-alpha-D-ribose 1-diphosphate => AMP + Diphosphate  (cytosol)
   Genes: WGW_RS20855 or WP_000127356.1

2. Guanine Phosphoribosyltransferase (GUAPRT), EC 2.4.2.22, 2.4.2.7, 2.4.2.8
   Guanine + 5-Phospho-alpha-D-ribose 1-diphosphate => GMP + Diphosphate  (cytosol)
   Genes: WGW_RS22500 or WGW_RS21750

3. Hypoxanthine Phosphoribosyltransferase (Hypoxanthine) (HXPRT), EC 2.4.2.8
   Hypoxanthine + 5-Phospho-alpha-D-ribose 1-diphosphate => IMP + Diphosphate  (cytosol)
   Genes: WGW_RS22500

4. uracil phosphoribosyltransferase (UPPRT), EC 2.4.2.9
   5-Phospho-alpha-D-ribose 1-diphosphate + uracil => Diphosphate + UMP  (cytosol)
   Genes: unknown gene and (WP_001295473.1 or WGW_RS10920)